One subsystem of AGORA2 Bacillus cereus B4264, a genome-scale metabolic model of Bacillus cereus B4264, version 2.01: 198 reactions and 253 genes (part 1 of 2).

- 2-Hydroxyphenylacetate [extracellular space] + H+ [extracellular space] <=> 2-Hydroxyphenylacetate [cytosol] + H+ [cytosol]. 2-Hydroxyphenylacetate transport in via proton symport reversible, no gene assigned.
- 2-Oxobutanoate [extracellular space] + H+ [extracellular space] <=> 2-Oxobutanoate [cytosol] + H+ [cytosol]. 2-Oxobutanoate transport via proton symport, reversible, no gene assigned.
- 3-Hydroxyphenylacetate [extracellular space] + H+ [extracellular space] <=> 3-Hydroxyphenylacetate [cytosol] + H+ [cytosol]. 3-Hydroxyphenylacetate transport in via proton symport reversible, no gene assigned.
- (3,4-dihydroxyphenyl)acetate [extracellular space] + H+ [extracellular space] <=> (3,4-dihydroxyphenyl)acetate [cytosol] + H+ [cytosol]. (3,4-dihydroxyphenyl)acetate transport in via proton symport reversible, no gene assigned.
- 5-Aminosalicylic Acid (Mesalamine) [extracellular space] <=> 5-Aminosalicylic Acid (Mesalamine) [cytosol]. 5-aminosalicylic acid permease, no gene assigned.
- 5-Fluorouracil [extracellular space] <=> 5-Fluorouracil [cytosol]. 5-Fluorouracil transport via Faciliated Diffusion, encoded by 405532.5.4458.peg.
- 5-Methylthioadenosine [extracellular space] <=> 5-Methylthioadenosine [cytosol]. Transport of 5-S-Methyl-5-Thioadenosine, no gene assigned.
- 4-Aminobutanoate [extracellular space] + H+ [extracellular space] <=> 4-Aminobutanoate [cytosol] + H+ [cytosol]. Transport of 4-Aminobutyrate  via Proton Symport, Reversible, encoded by BCB4264_RS18800.
- N-Acetyl-5-Aminosalicylic Acid [cytosol] <=> N-Acetyl-5-Aminosalicylic Acid [extracellular space]. N-Acetyl-5-Aminosalicylic Acid permease, no gene assigned.
- Acetoacetate [extracellular space] + H+ [extracellular space] <=> Acetoacetate [cytosol] + H+ [cytosol]. Acetoacetate Transport via Proton Symport, encoded by BCB4264_RS16295.
- Acetaldehyde [extracellular space] <=> Acetaldehyde [cytosol]. Acetaldehyde Reversible Transport, no gene assigned.
- N-acetyl-D-glucosamine [extracellular space] + Phosphoenolpyruvate [cytosol] => N-acetyl-D-glucosamine 6-phosphate(2-) [cytosol] + Pyruvate [cytosol]. N-Acetyl-D-glucosamine transport via PEP:Pyr PTS (EC 2.7.1.69), encoded by unknown gene and (BCB4264_RS02545 or BCB4264_RS20445) and (BCB4264_RS02545 or BCB4264_RS20445) and BCB4264_RS20435.
- H+ [extracellular space] + Pyruvate [extracellular space] <=> H+ [cytosol] + Pyruvate [cytosol]. Transport of Pyruvate Reversible via Proton Symport, no gene assigned.
- N-Acetylisoniazid [cytosol] <=> N-Acetylisoniazid [extracellular space]. N-Acetylisoniazid permease, no gene assigned.
- (R)-Acetoin [extracellular space] <=> (R)-Acetoin [cytosol]. R acetoin diffusion, no gene assigned.
- Acetate [extracellular space] <=> Acetate [cytosol]. acetate transporter, no gene assigned.
- Adenosine [extracellular space] + H+ [extracellular space] <=> Adenosine [cytosol] + H+ [cytosol]. Adenosine Transport Cnt3, no gene assigned.
- Adenosylcobalamin [extracellular space] + ATP [cytosol] + H2O [cytosol] => Adenosylcobalamin [cytosol] + ADP [cytosol] + H+ [cytosol] + phosphate [cytosol]. Adenosylcobalamin transport via ABC system, encoded by 405532.5.4337_54.peg or 405532.5.4338_56.peg or 405532.5.4339_55.peg.
- L-alanyl-L-aspartate [extracellular space] + ATP [cytosol] + H2O [cytosol] => ADP [cytosol] + L-alanyl-L-aspartate [cytosol] + H+ [cytosol] + phosphate [cytosol]. L-alanyl-L-aspartate transport via ABC system, encoded by (BCB4264_RS01070 or BCB4264_RS01270 or BCB4264_RS04735 or BCB4264_RS06140) or (BCB4264_RS01260 or BCB4264_RS04725 or BCB4264_RS06130 or BCB4264_RS04270 or BCB4264_RS01060 or BCB4264_RS11640 or BCB4264_RS11100) or (BCB4264_RS04730 or BCB4264_RS01065 or BCB4264_RS06135 or BCB4264_RS01265) or (BCB4264_RS09210 or BCB4264_RS04465 or BCB4264_RS10005 or BCB4264_RS14090 or BCB4264_RS01075 or BCB4264_RS18175 or BCB4264_RS14270 or BCB4264_RS06120 or BCB4264_RS18165 or BCB4264_RS01100 or BCB4264_RS18170 or BCB4264_RS01250 or BCB4264_RS01105 or BCB4264_RS06150 or BCB4264_RS04715).
- L-alanyl-L-glutamine [extracellular space] + ATP [cytosol] + H2O [cytosol] => ADP [cytosol] + L-alanyl-L-glutamine [cytosol] + H+ [cytosol] + phosphate [cytosol]. L-alanyl-L-glutamine transport via ABC system, encoded by (BCB4264_RS06140 or BCB4264_RS04735 or BCB4264_RS01270 or BCB4264_RS01070) or (BCB4264_RS06130 or BCB4264_RS04270 or BCB4264_RS01060 or BCB4264_RS11640 or BCB4264_RS11100 or BCB4264_RS01260 or BCB4264_RS04725) or (BCB4264_RS01065 or BCB4264_RS04730 or BCB4264_RS01265 or BCB4264_RS06135) or (BCB4264_RS14270 or BCB4264_RS18175 or BCB4264_RS01105 or BCB4264_RS06150 or BCB4264_RS04715 or BCB4264_RS06120 or BCB4264_RS18165 or BCB4264_RS01100 or BCB4264_RS18170 or BCB4264_RS01250 or BCB4264_RS10005 or BCB4264_RS04465 or BCB4264_RS09210 or BCB4264_RS01075 or BCB4264_RS14090).
- L-alanyl-L-glutamate [extracellular space] + ATP [cytosol] + H2O [cytosol] => ADP [cytosol] + L-alanyl-L-glutamate [cytosol] + H+ [cytosol] + phosphate [cytosol]. L-alanyl-L-glutamate transport via ABC system, encoded by (BCB4264_RS01270 or BCB4264_RS01070 or BCB4264_RS04735 or BCB4264_RS06140) or (BCB4264_RS04725 or BCB4264_RS01260 or BCB4264_RS11640 or BCB4264_RS11100 or BCB4264_RS04270 or BCB4264_RS06130 or BCB4264_RS01060) or (BCB4264_RS01265 or BCB4264_RS06135 or BCB4264_RS04730 or BCB4264_RS01065) or (BCB4264_RS18175 or BCB4264_RS14270 or BCB4264_RS18170 or BCB4264_RS01250 or BCB4264_RS18165 or BCB4264_RS06120 or BCB4264_RS01100 or BCB4264_RS04715 or BCB4264_RS06150 or BCB4264_RS01105 or BCB4264_RS09210 or BCB4264_RS04465 or BCB4264_RS10005 or BCB4264_RS01075 or BCB4264_RS14090).
- L-alanylglycine [extracellular space] + ATP [cytosol] + H2O [cytosol] => ADP [cytosol] + L-alanylglycine [cytosol] + H+ [cytosol] + phosphate [cytosol]. L-alanylglycine transport via ABC system, encoded by (BCB4264_RS01270 or BCB4264_RS01070 or BCB4264_RS04735 or BCB4264_RS06140) or (BCB4264_RS11100 or BCB4264_RS11640 or BCB4264_RS01060 or BCB4264_RS06130 or BCB4264_RS04270 or BCB4264_RS04725 or BCB4264_RS01260) or (BCB4264_RS06135 or BCB4264_RS01265 or BCB4264_RS01065 or BCB4264_RS04730) or (BCB4264_RS14270 or BCB4264_RS18175 or BCB4264_RS06150 or BCB4264_RS04715 or BCB4264_RS01105 or BCB4264_RS18170 or BCB4264_RS01250 or BCB4264_RS18165 or BCB4264_RS01100 or BCB4264_RS06120 or BCB4264_RS10005 or BCB4264_RS09210 or BCB4264_RS04465 or BCB4264_RS14090 or BCB4264_RS01075).
- L-alanyl-L-histidine [extracellular space] + ATP [cytosol] + H2O [cytosol] => ADP [cytosol] + L-alanyl-L-histidine [cytosol] + H+ [cytosol] + phosphate [cytosol]. L-alanyl-L-histidine transport via ABC system, encoded by (BCB4264_RS04735 or BCB4264_RS06140 or BCB4264_RS01070 or BCB4264_RS01270) or (BCB4264_RS04270 or BCB4264_RS06130 or BCB4264_RS01060 or BCB4264_RS11640 or BCB4264_RS11100 or BCB4264_RS01260 or BCB4264_RS04725) or (BCB4264_RS04730 or BCB4264_RS01065 or BCB4264_RS01265 or BCB4264_RS06135) or (BCB4264_RS01105 or BCB4264_RS06150 or BCB4264_RS04715 or BCB4264_RS18165 or BCB4264_RS06120 or BCB4264_RS01100 or BCB4264_RS01250 or BCB4264_RS18170 or BCB4264_RS14270 or BCB4264_RS18175 or BCB4264_RS01075 or BCB4264_RS14090 or BCB4264_RS10005 or BCB4264_RS04465 or BCB4264_RS09210).
- L-alanyl-L-leucine [extracellular space] + ATP [cytosol] + H2O [cytosol] => ADP [cytosol] + L-alanyl-L-leucine [cytosol] + H+ [cytosol] + phosphate [cytosol]. L-alanyl-L-leucine transport via ABC system, encoded by (BCB4264_RS01270 or BCB4264_RS01070 or BCB4264_RS04735 or BCB4264_RS06140) or (BCB4264_RS04725 or BCB4264_RS01260 or BCB4264_RS11100 or BCB4264_RS11640 or BCB4264_RS01060 or BCB4264_RS04270 or BCB4264_RS06130) or (BCB4264_RS01265 or BCB4264_RS06135 or BCB4264_RS04730 or BCB4264_RS01065) or (BCB4264_RS10005 or BCB4264_RS09210 or BCB4264_RS04465 or BCB4264_RS14090 or BCB4264_RS01075 or BCB4264_RS14270 or BCB4264_RS18175 or BCB4264_RS04715 or BCB4264_RS06150 or BCB4264_RS01105 or BCB4264_RS01250 or BCB4264_RS18170 or BCB4264_RS18165 or BCB4264_RS01100 or BCB4264_RS06120).
- L-alanine [extracellular space] <=> L-alanine [cytosol]. Transport of Alanine via Pat4, encoded by 405532.5.640.peg.
- L-alanyl-L-threonine [extracellular space] + ATP [cytosol] + H2O [cytosol] => ADP [cytosol] + L-alanyl-L-threonine [cytosol] + H+ [cytosol] + phosphate [cytosol]. L-alanyl-L-threonine transport via ABC system, encoded by (BCB4264_RS06140 or BCB4264_RS04735 or BCB4264_RS01270 or BCB4264_RS01070) or (BCB4264_RS04725 or BCB4264_RS01260 or BCB4264_RS11100 or BCB4264_RS11640 or BCB4264_RS01060 or BCB4264_RS06130 or BCB4264_RS04270) or (BCB4264_RS06135 or BCB4264_RS01265 or BCB4264_RS04730 or BCB4264_RS01065) or (BCB4264_RS14090 or BCB4264_RS01075 or BCB4264_RS10005 or BCB4264_RS09210 or BCB4264_RS04465 or BCB4264_RS01105 or BCB4264_RS04715 or BCB4264_RS06150 or BCB4264_RS01100 or BCB4264_RS18165 or BCB4264_RS06120 or BCB4264_RS18170 or BCB4264_RS01250 or BCB4264_RS14270 or BCB4264_RS18175).
- L-alanine [extracellular space] + Sodium [extracellular space] => L-alanine [cytosol] + Sodium [cytosol]. Alanine-Sodium Symporter, encoded by BCB4264_RS25665 or BCB4264_RS25615 or BCB4264_RS25670 or BCB4264_RS03370 or BCB4264_RS13995.
- Arbutin [extracellular space] + Phosphoenolpyruvate [cytosol] => Arbutin 6-phosphate [cytosol] + Pyruvate [cytosol]. arbutin transport via PEP:Pyr PTS, encoded by unknown gene and BCB4264_RS20435 and unknown genes.
- L-arginine [extracellular space] + ATP [cytosol] + H2O [cytosol] => ADP [cytosol] + L-arginine [cytosol] + H+ [cytosol] + phosphate [cytosol]. L-arginine transport via ABC system (EC 3.6.3.21), encoded by 405532.5.4115_27.peg or 405532.5.4116_28.peg or 405532.5.4117_29.peg.
- L-arginine [extracellular space] + Ornithine [cytosol] <=> L-arginine [cytosol] + Ornithine [extracellular space]. Y+Lat2 Utilized Transport, encoded by 405532.5.356.peg or 405532.5.578.peg.
- L-arginine [extracellular space] + H+ [extracellular space] => L-arginine [cytosol] + H+ [cytosol]. L arginine transport in via proton symport, encoded by BCB4264_RS03690 or BCB4264_RS14760 or BCB4264_RS02505 or BCB4264_RS03400.
- Arsenobetaine [extracellular space] + ATP [cytosol] + H2O [cytosol] => ADP [cytosol] + Arsenobetaine [cytosol] + H+ [cytosol] + phosphate [cytosol]. arsenobetaine transport in via ABC system, encoded by (BCB4264_RS11160 or BCB4264_RS13775) and (BCB4264_RS13780 or BCB4264_RS11155) and (BCB4264_RS13785 or BCB4264_RS11160).
- Arsenobetaine [extracellular space] + H+ [extracellular space] <=> Arsenobetaine [cytosol] + H+ [cytosol]. arsenobetaine transport in via proton symport, encoded by BCB4264_RS26405 or BCB4264_RS02965.
- L-asparagine [extracellular space] + H+ [extracellular space] <=> L-asparagine [cytosol] + H+ [cytosol]. L-asparagine reversible transport via proton symport, no gene assigned.
- arsenite [extracellular space] <=> arsenite [cytosol]. arsenite transport via diffusion, encoded by BCB4264_RS24865 or BCB4264_RS26340 or BCB4264_RS17100.
- arsenate [extracellular space] <=> arsenate [cytosol]. Arsenate transport via permease, encoded by BCB4264_RS24865 or BCB4264_RS17100 or BCB4264_RS26340.
- L-aspartate [extracellular space] + H+ [extracellular space] <=> L-aspartate [cytosol] + H+ [cytosol]. L-aspartate reversible transport via proton symport, encoded by BCB4264_RS07365 or BCB4264_RS08915.
- (R)-3-hydroxybutyrate [extracellular space] <=> (R)-3-hydroxybutyrate [cytosol]. Transport of (R)-3-hydroxybutanoate [extraorganism-cytosol](passive), encoded by BCB4264_RS10860.
- R R 2 3 Butanediol [cytosol] <=> R R 2 3 Butanediol [extracellular space]. R R butanediol transport inout via diffusion reversible, no gene assigned.
- ATP [cytosol] + Biotin [extracellular space] + H2O [cytosol] => ADP [cytosol] + Biotin [cytosol] + H+ [cytosol] + phosphate [cytosol]. Biotin transport via ABC system, encoded by 405532.5.3596_16.peg or 405532.5.4874_16.peg.
- ATP [cytosol] + butanesulfonate [extracellular space] + H2O [cytosol] => ADP [cytosol] + butanesulfonate [cytosol] + H+ [cytosol] + phosphate [cytosol]. butanesulfonate transport via ABC system, encoded by BCB4264_RS14430 and BCB4264_RS14435 and BCB4264_RS14425.
- Butyrate [extracellular space] + H+ [extracellular space] <=> Butyrate [cytosol] + H+ [cytosol]. Butyrate Transport via Proton Symport, Reversible, encoded by BCB4264_RS16295.
- Benzamide [extracellular space] + H+ [extracellular space] <=> Benzamide [cytosol] + H+ [cytosol]. Benzamide transport via proton symport, no gene assigned.
- benzoate [cytosol] => benzoate [extracellular space]. beta-glucuronidase reaction product export Benzoate, no gene assigned.
- calcium(2+) [extracellular space] + H+ [cytosol] => calcium(2+) [cytosol] + H+ [extracellular space]. Calcium transport via proton antiport, irreversible, encoded by BCB4264_RS02445 or WP_000482133.1.
- ATP [cytosol] + Cadmium [cytosol] + H2O [cytosol] => ADP [cytosol] + Cadmium [extracellular space] + H+ [cytosol] + phosphate [cytosol]. cadmium transport out via ABC system (EC 3.6.3.3, 3.6.3.46), encoded by BCB4264_RS02400 or BCB4264_RS18830.
- Cadmium [cytosol] + H+ [extracellular space] + potassium [extracellular space] <=> Cadmium [extracellular space] + H+ [cytosol] + potassium [cytosol]. cadmium transport out via antiport, reversible, encoded by BCB4264_RS08720.
- potassium [extracellular space] <=> potassium [cytosol]. potassium transport via uniport reversible (facilitated diffusion), no gene assigned.
- H+ [extracellular space] + potassium [cytosol] => H+ [cytosol] + potassium [extracellular space]. potassium proton antiporter irreversible, encoded by BCB4264_RS06745 or BCB4264_RS20070.
- ATP [cytosol] + H2O [cytosol] + potassium [extracellular space] => ADP [cytosol] + H+ [extracellular space] + potassium [cytosol] + phosphate [cytosol]. H+/K+ Gastric/Non-Gastric P-ATPase And ABC ATPase (EC 3.6.3.10, 3.6.3.12), encoded by BCB4264_RS03990 or BCB4264_RS03985 or BCB4264_RS03995.
- H+ [extracellular space] + potassium [extracellular space] + Zinc [cytosol] <=> H+ [cytosol] + potassium [cytosol] + Zinc [extracellular space]. Zinc transport out via antiport, encoded by BCB4264_RS08720.
- ATP [cytosol] + H2O [cytosol] + Zinc [extracellular space] => ADP [cytosol] + H+ [cytosol] + phosphate [cytosol] + Zinc [cytosol]. zinc transport via ABC system (EC 3.6.3.5), encoded by BCB4264_RS21660 and BCB4264_RS21665 and BCB4264_RS09975.
- cellobiose [extracellular space] + Phosphoenolpyruvate [cytosol] => 6-Phospho-beta-D-glucosyl-(1,4)-D-glucose [cytosol] + Pyruvate [cytosol]. cellobiose transport via PEPPyr PTS, encoded by ((BCB4264_RS04225 or BCB4264_RS26285 or BCB4264_RS26260) and (BCB4264_RS04215 or BCB4264_RS26255 or BCB4264_RS26280)) or (BCB4264_RS26290 or BCB4264_RS26265 or BCB4264_RS04220).
- ATP [cytosol] + L-cysteinylglycine [extracellular space] + H2O [cytosol] => ADP [cytosol] + L-cysteinylglycine [cytosol] + H+ [cytosol] + phosphate [cytosol]. L-cysteinylglycine transport via ABC system, encoded by (BCB4264_RS01070 or BCB4264_RS01270 or BCB4264_RS04735 or BCB4264_RS06140) or (BCB4264_RS04270 or BCB4264_RS06130 or BCB4264_RS01060 or BCB4264_RS11640 or BCB4264_RS11100 or BCB4264_RS01260 or BCB4264_RS04725) or (BCB4264_RS06135 or BCB4264_RS01265 or BCB4264_RS01065 or BCB4264_RS04730) or (BCB4264_RS01105 or BCB4264_RS06150 or BCB4264_RS04715 or BCB4264_RS18165 or BCB4264_RS01100 or BCB4264_RS06120 or BCB4264_RS01250 or BCB4264_RS18170 or BCB4264_RS14270 or BCB4264_RS18175 or BCB4264_RS01075 or BCB4264_RS14090 or BCB4264_RS10005 or BCB4264_RS04465 or BCB4264_RS09210).
- Choline [extracellular space] + H+ [extracellular space] <=> Choline [cytosol] + H+ [cytosol]. choline transport via proton symport, reversible, encoded by BCB4264_RS27405.
- Citrate [extracellular space] + H+ [extracellular space] => Citrate [cytosol] + H+ [cytosol]. citrate transport in via proton symport, no gene assigned.
- CO2 [extracellular space] <=> CO2 [cytosol]. CO2 Transporter via Diffusion, no gene assigned.
- Co2+ [cytosol] <=> Co2+ [extracellular space]. cobalt transport in/out via permease (no H+), encoded by BCB4264_RS20635 or BCB4264_RS15540 or WP_002005674.1 or BCB4264_RS10050.
- ATP [cytosol] + crotonobetaine [extracellular space] + H2O [cytosol] => ADP [cytosol] + crotonobetaine [cytosol] + H+ [cytosol] + phosphate [cytosol]. Crotono-betaine ABC transport, encoded by (BCB4264_RS13775 or BCB4264_RS11160) and (BCB4264_RS13780 or BCB4264_RS11155) and (BCB4264_RS13785 or BCB4264_RS11160).
- L-cysteine [extracellular space] + H+ [extracellular space] <=> L-cysteine [cytosol] + H+ [cytosol]. L-cysteine reversible transport via proton symport, no gene assigned.
- D-alanine [extracellular space] + H+ [extracellular space] <=> D-alanine [cytosol] + H+ [cytosol]. D-Alanine Transport via Proton Symport, encoded by BCB4264_RS03625 or (unknown gene and BCB4264_RS03625).
- ATP [cytosol] + Dextrin [extracellular space] + H2O [cytosol] => ADP [cytosol] + Dextrin [cytosol] + H+ [cytosol] + phosphate [cytosol]. Dextrin uptake via ABC transporter, no gene assigned.
- ATP [cytosol] + Gemcitabine [extracellular space] + H2O [cytosol] => ADP [cytosol] + Gemcitabine [cytosol] + H+ [cytosol] + phosphate [cytosol]. Gemcitabine (2,2-difluorodeoxycytidine) Purine nucleoside ABC transporter, no gene assigned.
- 2,2-Difluorodeoxyuridine [cytosol] => 2,2-Difluorodeoxyuridine [extracellular space]. 2,2-Difluorodeoxyuridine export, no gene assigned.
- ATP [cytosol] + 2-deoxy-D-ribose [extracellular space] + H2O [cytosol] => ADP [cytosol] + 2-deoxy-D-ribose [cytosol] + H+ [cytosol] + phosphate [cytosol]. Deoxyribose transport via ABC system, encoded by BCB4264_RS03495 and BCB4264_RS03505 and BCB4264_RS03490 and BCB4264_RS03500.
- H+ [extracellular space] + D-serine [extracellular space] <=> H+ [cytosol] + D-serine [cytosol]. d_Serine transport via proton symport, encoded by BCB4264_RS03625.
- H+ [extracellular space] + D-lactate [extracellular space] <=> H+ [cytosol] + D-lactate [cytosol]. D-Lactate Transport via Proton Symport, no gene assigned.
- ATP [cytosol] + ethanesulfonate [extracellular space] + H2O [cytosol] => ADP [cytosol] + ethanesulfonate [cytosol] + H+ [cytosol] + phosphate [cytosol]. ethanesulfonate transport via ABC system, encoded by BCB4264_RS14435 and BCB4264_RS14425 and BCB4264_RS14430.
- Ethanol [extracellular space] + H+ [extracellular space] <=> Ethanol [cytosol] + H+ [cytosol]. ethanol reversible transport via proton symport, no gene assigned.
- 5-Fluorocytosine [extracellular space] <=> 5-Fluorocytosine [cytosol]. 5-fluorocytosine transport via Faciliated Diffusion, encoded by 405532.5.4458.peg.
- ATP [cytosol] + Fe2+ [extracellular space] + H2O [cytosol] => ADP [cytosol] + Fe2+ [cytosol] + H+ [cytosol] + phosphate [cytosol]. iron (II) transport via ABC system, encoded by BCB4264_RS03740 or BCB4264_RS24310 or BCB4264_RS03735.
- ATP [cytosol] + Fe3+ [extracellular space] + H2O [cytosol] => ADP [cytosol] + Fe3+ [cytosol] + H+ [cytosol] + phosphate [cytosol]. iron (III) transport via ABC system (EC 3.6.3.30), no gene assigned.
- ATP [cytosol] + Ferrichrome [extracellular space] + H2O [cytosol] => ADP [cytosol] + Ferrichrome [cytosol] + H+ [cytosol] + phosphate [cytosol]. Ferrichrome transport via ABC module, encoded by unknown genes and (BCB4264_RS27100 or BCB4264_RS02015 or BCB4264_RS17120) and unknown gene.
- ATP [cytosol] + 2 Citrate [extracellular space] + Fe3+ [extracellular space] + H2O [cytosol] => ADP [cytosol] + 2 Citrate [cytosol] + Fe3+ [cytosol] + H+ [cytosol] + phosphate [cytosol]. iron (III) dicitrate transport via ABC system, encoded by BCB4264_RS17115 or BCB4264_RS11025.
- ATP [cytosol] + Folate [cytosol] + H2O [cytosol] => ADP [cytosol] + Folate [extracellular space] + H+ [cytosol] + phosphate [cytosol]. Folate Transport by ABCa11, encoded by 405532.5.134_27.peg or 405532.5.135_26.peg.
- Formate [extracellular space] + H+ [extracellular space] <=> Formate [cytosol] + H+ [cytosol]. formate transport in via proton symport, encoded by BCB4264_RS18075 or BCB4264_RS18815.
- D-Fructose [extracellular space] + Phosphoenolpyruvate [cytosol] => D-Fructose 1-phosphate [cytosol] + Pyruvate [cytosol]. D-fructose transport via PEP:Pyr PTS, encoded by BCB4264_RS18765 and BCB4264_RS20435 and unknown gene and BCB4264_RS18765 and BCB4264_RS18765.
- D-Fructose [extracellular space] <=> D-Fructose [cytosol]. Transport of D-Fructose via Uniport, no gene assigned.
- galactitol [extracellular space] + Phosphoenolpyruvate [cytosol] => Galactitol 1-phosphate [cytosol] + Pyruvate [cytosol]. Galactitol transport via PEP:Pyr PTS, encoded by unknown genes and BCB4264_RS20435 and unknown genes.
- D-Glucosamine [extracellular space] + Phosphoenolpyruvate [cytosol] => D-Glucosamine 6-phosphate [cytosol] + Pyruvate [cytosol]. D-glucosamine transport via PEP:Pyr PTS, encoded by BCB4264_RS20435 and unknown gene.
- ATP [cytosol] + gamma-butyrobetaine [extracellular space] + H2O [cytosol] => ADP [cytosol] + gamma-butyrobetaine [cytosol] + H+ [cytosol] + phosphate [cytosol]. gbbtn[c] ABC transport, encoded by (BCB4264_RS13775 or BCB4264_RS11160) and (BCB4264_RS11160 or BCB4264_RS13785) and (BCB4264_RS11155 or BCB4264_RS13780).
- glycolaldehyde [extracellular space] <=> glycolaldehyde [cytosol]. Glycoaldehydye reversible transport, no gene assigned.
- D-gluconate [extracellular space] + H+ [extracellular space] <=> D-gluconate [cytosol] + H+ [cytosol]. D-gluconate transport via proton symport, reversible, encoded by BCB4264_RS11115.
- ATP [cytosol] + D-glucose [extracellular space] + H2O [cytosol] => ADP [cytosol] + D-glucose [cytosol] + H+ [cytosol] + phosphate [cytosol]. D-glucose transport via ABC system (EC 3.6.3.17), no gene assigned.
- D-glucose [extracellular space] + Phosphoenolpyruvate [cytosol] => D-Glucose 6-phosphate [cytosol] + Pyruvate [cytosol]. D-glucose transport via PEP:Pyr PTS, encoded by (unknown gene and BCB4264_RS26795 and unknown genes and BCB4264_RS26795 and unknown genes and BCB4264_RS20435) or (BCB4264_RS02180 and BCB4264_RS02180).
- L-glutamine [extracellular space] + Sodium [extracellular space] => L-glutamine [cytosol] + Sodium [cytosol]. Transport of L-Glutamine  via Sodium Symport, Reversible, encoded by BCB4264_RS15475.
- L-glutamate [extracellular space] + H+ [extracellular space] <=> L-glutamate [cytosol] + H+ [cytosol]. L-glutamate transport via proton symport, reversible, encoded by BCB4264_RS07140 or (BCB4264_RS07365 or BCB4264_RS08915).
- ATP [cytosol] + Glycyl-L-asparagine [extracellular space] + H2O [cytosol] => ADP [cytosol] + Glycyl-L-asparagine [cytosol] + H+ [cytosol] + phosphate [cytosol]. Glycyl-L-asparagine transport via ABC system, encoded by (BCB4264_RS04735 or BCB4264_RS06140 or BCB4264_RS01070 or BCB4264_RS01270) or (BCB4264_RS01060 or BCB4264_RS04270 or BCB4264_RS06130 or BCB4264_RS11100 or BCB4264_RS11640 or BCB4264_RS01260 or BCB4264_RS04725) or (BCB4264_RS01265 or BCB4264_RS06135 or BCB4264_RS04730 or BCB4264_RS01065) or (BCB4264_RS09210 or BCB4264_RS04465 or BCB4264_RS10005 or BCB4264_RS01075 or BCB4264_RS14090 or BCB4264_RS18175 or BCB4264_RS14270 or BCB4264_RS01250 or BCB4264_RS18170 or BCB4264_RS18165 or BCB4264_RS06120 or BCB4264_RS01100 or BCB4264_RS04715 or BCB4264_RS06150 or BCB4264_RS01105).
- ATP [cytosol] + Glycyl-L-aspartate [extracellular space] + H2O [cytosol] => ADP [cytosol] + Glycyl-L-aspartate [cytosol] + H+ [cytosol] + phosphate [cytosol]. Glycyl-L-aspartate transport via ABC system, encoded by (BCB4264_RS01070 or BCB4264_RS01270 or BCB4264_RS06140 or BCB4264_RS04735) or (BCB4264_RS01260 or BCB4264_RS04725 or BCB4264_RS06130 or BCB4264_RS04270 or BCB4264_RS01060 or BCB4264_RS11640 or BCB4264_RS11100) or (BCB4264_RS01065 or BCB4264_RS04730 or BCB4264_RS06135 or BCB4264_RS01265) or (BCB4264_RS06150 or BCB4264_RS04715 or BCB4264_RS01105 or BCB4264_RS01250 or BCB4264_RS18170 or BCB4264_RS06120 or BCB4264_RS18165 or BCB4264_RS01100 or BCB4264_RS14270 or BCB4264_RS18175 or BCB4264_RS14090 or BCB4264_RS01075 or BCB4264_RS10005 or BCB4264_RS09210 or BCB4264_RS04465).
- ATP [cytosol] + glycine betaine [extracellular space] + H2O [cytosol] => ADP [cytosol] + glycine betaine [cytosol] + H+ [cytosol] + phosphate [cytosol]. Glycine betaine transport via ABC system, encoded by ((BCB4264_RS13780 or BCB4264_RS11155) and (BCB4264_RS11160 or BCB4264_RS13785) and (BCB4264_RS11160 or BCB4264_RS13775)) or (BCB4264_RS11155 or BCB4264_RS13780).
- glycine betaine [extracellular space] + H+ [extracellular space] <=> glycine betaine [cytosol] + H+ [cytosol]. Glycine betaine transport via proton symport, reversible, encoded by BCB4264_RS26405 or BCB4264_RS02965.
- ATP [cytosol] + Glycerol 3-phosphate [extracellular space] + H2O [cytosol] => ADP [cytosol] + Glycerol 3-phosphate [cytosol] + H+ [cytosol] + phosphate [cytosol]. sn-Glycerol 3-phosphate transport via ABC system (EC 3.6.3.20), encoded by BCB4264_RS03030 or BCB4264_RS03045 or BCB4264_RS03040 or BCB4264_RS03035.
- Glycerol 3-phosphate [extracellular space] + H+ [extracellular space] => Glycerol 3-phosphate [cytosol] + H+ [cytosol]. glycerol-3-phosphate transport in via proton symport irreversible, encoded by WP_000466385.1 or BCB4264_RS03465.
- ATP [cytosol] + Gly-Cys [extracellular space] + H2O [cytosol] => ADP [cytosol] + Gly-Cys [cytosol] + H+ [cytosol] + phosphate [cytosol]. Gly-Cys ABC transporter, encoded by (BCB4264_RS01070 or BCB4264_RS01270 or BCB4264_RS06140 or BCB4264_RS04735) or (BCB4264_RS01260 or BCB4264_RS04725 or BCB4264_RS01060 or BCB4264_RS04270 or BCB4264_RS06130 or BCB4264_RS11100 or BCB4264_RS11640) or (BCB4264_RS01065 or BCB4264_RS04730 or BCB4264_RS01265 or BCB4264_RS06135) or (BCB4264_RS06150 or BCB4264_RS04715 or BCB4264_RS01105 or BCB4264_RS18170 or BCB4264_RS01250 or BCB4264_RS06120 or BCB4264_RS18165 or BCB4264_RS01100 or BCB4264_RS14270 or BCB4264_RS18175 or BCB4264_RS01075 or BCB4264_RS14090 or BCB4264_RS10005 or BCB4264_RS04465 or BCB4264_RS09210).
- Glycerol [cytosol] <=> Glycerol [extracellular space]. Glycerol Transport via Channel, encoded by BCB4264_RS05305.
- ATP [cytosol] + Glycyl-L-glutamine [extracellular space] + H2O [cytosol] => ADP [cytosol] + Glycyl-L-glutamine [cytosol] + H+ [cytosol] + phosphate [cytosol]. Glycyl-L-glutamine transport via ABC system, encoded by (BCB4264_RS04735 or BCB4264_RS06140 or BCB4264_RS01270 or BCB4264_RS01070) or (BCB4264_RS01260 or BCB4264_RS04725 or BCB4264_RS01060 or BCB4264_RS06130 or BCB4264_RS04270 or BCB4264_RS11100 or BCB4264_RS11640) or (BCB4264_RS01265 or BCB4264_RS06135 or BCB4264_RS01065 or BCB4264_RS04730) or (BCB4264_RS14270 or BCB4264_RS18175 or BCB4264_RS01105 or BCB4264_RS04715 or BCB4264_RS06150 or BCB4264_RS01100 or BCB4264_RS18165 or BCB4264_RS06120 or BCB4264_RS18170 or BCB4264_RS01250 or BCB4264_RS10005 or BCB4264_RS09210 or BCB4264_RS04465 or BCB4264_RS01075 or BCB4264_RS14090).

Subsystem: Transport, extracellular